Pathway: Nucleotide metabolism - Cryptococcus depauperatus
KEGG pathway cdep01232
Organism: Cryptococcus depauperatus (Eukaryotes > Fungi > Basidiomycetes > Tremellomycetes)
Genes are placed on KEGG's reference pathway by orthology. The organism may not use every step.
Class: Pathway map

Deoxyribonucleotide biosynthesis, ADP/GDP/CDP/UDP => dATP/dGTP/dCTP/dUTP (module M00053, complete in this genome):
1) ADP => dADP. dADP + Thioredoxin disulfide + H2O <=> Thioredoxin + ADP (R02017, EC 1.17.4.1). Catalysed by ribonucleoside-diphosphate reductase subunit M1: L203_101077 (91085291); ribonucleoside-diphosphate reductase subunit M2: L203_102551 (91086763), L203_106189 (91090397).
2) dADP <=> dATP. ATP + dADP <=> ADP + dATP (R01137, EC 2.7.4.6). Catalysed by nucleoside-diphosphate kinase: L203_102045 (91086257), L203_104709 (91088919).
3) New starting compound: GDP => dGDP. dGDP + Thioredoxin disulfide + H2O <=> GDP + Thioredoxin (R02019, EC 1.17.4.1). Catalysed by ribonucleoside-diphosphate reductase subunit M1: L203_101077; ribonucleoside-diphosphate reductase subunit M2: L203_102551, L203_106189.
4) dGDP <=> dGTP. ATP + dGDP <=> ADP + dGTP (R01857, EC 2.7.4.6). Catalysed by nucleoside-diphosphate kinase: L203_102045, L203_104709.
5) New starting compound: CDP => dCDP. dCDP + Thioredoxin disulfide + H2O <=> Thioredoxin + CDP (R02024, EC 1.17.4.1). Catalysed by ribonucleoside-diphosphate reductase subunit M1: L203_101077; ribonucleoside-diphosphate reductase subunit M2: L203_102551, L203_106189.
6) dCDP <=> dCTP. ATP + dCDP <=> ADP + dCTP (R02326, EC 2.7.4.6). Catalysed by nucleoside-diphosphate kinase: L203_102045, L203_104709.
7) New starting compound: UDP <=> dUDP. dUDP + Thioredoxin disulfide + H2O <=> Thioredoxin + UDP (R02018, EC 1.17.4.1). Catalysed by ribonucleoside-diphosphate reductase subunit M1: L203_101077; ribonucleoside-diphosphate reductase subunit M2: L203_102551, L203_106189.
8) dUDP <=> dUTP. ATP + dUDP <=> ADP + dUTP (R02331, EC 2.7.4.6). Catalysed by nucleoside-diphosphate kinase: L203_102045, L203_104709.

Pyrimidine deoxyribonucleotide biosynthesis, UDP => dTTP (module M00938, complete in this genome):
1) UDP <=> dUDP. Reaction R02018 (L203_101077, L203_102551, L203_106189), as in step 7 of module M00053.
2) dUDP <=> dUTP. Reaction R02331 (L203_102045, L203_104709), as in step 8 of module M00053.
3) dUTP => dUMP. dUTP + H2O <=> dUMP + Diphosphate (R02100, EC 3.6.1.23). Catalysed by dUTP diphosphatase: L203_104270 (91088480).
4) dUMP => dTMP. dUMP + 5,10-Methylenetetrahydrofolate <=> Dihydrofolate + dTMP (R02101, EC 2.1.1.45). Catalysed by thymidylate synthase: L203_104609 (91088819).
5) dTMP => dTDP. ATP + dTMP <=> ADP + dTDP (R02094, EC 2.7.4.9). Catalysed by dTMP kinase: L203_105525 (91089734).
6) dTDP <=> dTTP. ATP + dTDP <=> ADP + dTTP (R02093, EC 2.7.4.6). Catalysed by nucleoside-diphosphate kinase: L203_102045, L203_104709.

Adenine ribonucleotide biosynthesis, IMP => ADP,ATP (module M00049, complete in this genome):
1) IMP => N6-(1,2-Dicarboxyethyl)-AMP. GTP + IMP + L-Aspartate <=> GDP + Orthophosphate + N6-(1,2-Dicarboxyethyl)-AMP (R01135, EC 6.3.4.4). Catalysed by adenylosuccinate synthase: L203_105535 (91089744).
2) N6-(1,2-Dicarboxyethyl)-AMP => AMP. N6-(1,2-Dicarboxyethyl)-AMP <=> Fumarate + AMP (R01083, EC 4.3.2.2). Catalysed by adenylosuccinate lyase: L203_105182 (91089391).
3) AMP <=> ADP. ATP + AMP <=> 2 ADP (R00127, EC 2.7.4.3). Catalysed by adenylate kinase: L203_105326 (91089535); adenylate kinase: L203_105685 (91089894). Alternatively: Nucleoside triphosphate + AMP <=> NDP + ADP (R00333, EC 2.7.4.10). Catalysed by nucleoside-triphosphate--adenylate kinase: L203_102823 (91087034).
4) ADP <=> ATP. ATP + NDP <=> ADP + Nucleoside triphosphate (R00331, EC 2.7.4.6). Catalysed by nucleoside-diphosphate kinase: L203_102045, L203_104709.

Guanine ribonucleotide biosynthesis, IMP => GDP,GTP (module M00050, complete in this genome):
1) IMP => Xanthosine 5'-phosphate. IMP + NAD+ + H2O <=> Xanthosine 5'-phosphate + NADH + H+ (R01130, EC 1.1.1.205). Catalysed by IMP dehydrogenase: L203_103696 (91087906).
2) Xanthosine 5'-phosphate => GMP. ATP + Xanthosine 5'-phosphate + Ammonia <=> AMP + Diphosphate + GMP (R01230, EC 6.3.5.2). Catalysed by GMP synthase (glutamine-hydrolysing): L203_102518 (91086730). Alternatively: ATP + Xanthosine 5'-phosphate + L-Glutamine + H2O <=> AMP + Diphosphate + GMP + L-Glutamate (R01231, EC 6.3.5.2). Catalysed by GMP synthase (glutamine-hydrolysing): L203_102518.
3) GMP <=> GDP. ATP + GMP <=> ADP + GDP (R00332, EC 2.7.4.8). Catalysed by guanylate kinase: L203_104099 (91088309).
4) GDP <=> GTP. ATP + GDP <=> ADP + GTP (R00330, EC 2.7.4.6). Catalysed by nucleoside-diphosphate kinase: L203_102045, L203_104709.

Pyrimidine ribonucleotide biosynthesis, UMP => UDP/UTP,CDP/CTP (module M00052, complete in this genome):
1) UMP <=> UDP. ATP + UMP <=> ADP + UDP (R00158, EC 2.7.4.14). Catalysed by UMP-CMP kinase: L203_103229 (91087440).
2) UDP <=> UTP. ATP + UDP <=> ADP + UTP (R00156, EC 2.7.4.6). Catalysed by nucleoside-diphosphate kinase: L203_102045, L203_104709.
3) UTP => CTP. ATP + UTP + Ammonia <=> ADP + Orthophosphate + CTP (R00571, EC 6.3.4.2). Catalysed by CTP synthase: L203_100638 (91084853). Alternatively: ATP + UTP + L-Glutamine + H2O <=> ADP + Orthophosphate + CTP + L-Glutamate (R00573, EC 6.3.4.2). Catalysed by CTP synthase: L203_100638.
4) CTP <=> CDP. ATP + CDP <=> ADP + CTP (R00570, EC 2.7.4.6). Catalysed by nucleoside-diphosphate kinase: L203_102045, L203_104709.

Guanine ribonucleotide degradation, GMP => Urate (module M00959, partly present):
1) GMP => Guanosine. GMP + H2O <=> Guanosine + Orthophosphate (R01227, EC 3.1.3.5). Catalysed by 5'-nucleotidase: L203_106393 (91090601).
2) Guanosine <=> Guanine. Reaction R02147. No gene is listed for this step.
3) Guanine => Xanthine. Guanine + H2O <=> Xanthine + Ammonia (R01676, EC 3.5.4.3). Catalysed by guanine deaminase: L203_106046 (91090254).
4) Xanthine => Urate. Reaction R02103 or R02107. No gene is listed for this step.

Further reactions:
* AMP => IMP. AMP + H2O <=> IMP + Ammonia (R00181, EC 3.5.4.6). Catalysed by AMP deaminase: L203_100581 (91084797).
* IMP => Inosine. IMP + H2O <=> Inosine + Orthophosphate (R01126, EC 3.1.3.5). Catalysed by 5'-nucleotidase: L203_106393.
* AMP => Adenosine. AMP + H2O <=> Adenosine + Orthophosphate (R00183, EC 3.1.3.5). Catalysed by 5'-nucleotidase: L203_106393.
* ADP => AMP. ADP + H2O <=> AMP + Orthophosphate (R00122, EC 3.6.1.5). Catalysed by Golgi apyrase: L203_103217 (91087428).
* Adenine <=> AMP. AMP + Diphosphate <=> Adenine + 5-Phospho-alpha-D-ribose 1-diphosphate (R00190, EC 2.4.2.7). Catalysed by adenine phosphoribosyltransferase: L203_104018 (91088228).
* GDP => GMP. GDP + H2O <=> GMP + Orthophosphate (R00328, EC 3.6.1.5). Catalysed by Golgi apyrase: L203_103217.
* dGMP => Deoxyguanosine. dGMP + H2O <=> Deoxyguanosine + Orthophosphate (R01968, EC 3.1.3.5, 3.1.3.89). Catalysed by 5'-nucleotidase: L203_106393; 5'-deoxynucleotidase: L203_104079 (91088289).
* dGMP <=> dGDP. ATP + dGMP <=> ADP + dGDP (R02090, EC 2.7.4.8). Catalysed by guanylate kinase: L203_104099.
* CDP => CMP. CDP + H2O <=> CMP + Orthophosphate (R00514, EC 3.6.1.5). Catalysed by Golgi apyrase: L203_103217.
* Cytosine => Uracil. Cytosine + H2O <=> Uracil + Ammonia (R00974, EC 3.5.4.1). Catalysed by cytosine/creatinine deaminase: L203_105088 (91089297).
* Uracil => UMP. UMP + Diphosphate <=> Uracil + 5-Phospho-alpha-D-ribose 1-diphosphate (R00966, EC 2.4.2.9). Catalysed by uracil phosphoribosyltransferase: L203_102064 (91086276), L203_102071 (91086283).
* UMP => Uridine. UMP + H2O <=> Uridine + Orthophosphate (R00963, EC 3.1.3.5). Catalysed by 5'-nucleotidase: L203_106393.
* Uridine => UMP. ATP + Uridine <=> ADP + UMP (R00964, EC 2.7.1.48). Catalysed by uridine kinase: L203_101327 (91085540).
* Uridine => UMP. GTP + Uridine <=> GDP + UMP (R00968, EC 2.7.1.48). Catalysed by uridine kinase: L203_101327.
* CMP => Cytidine. CMP + H2O <=> Cytidine + Orthophosphate (R00511, EC 3.1.3.5). Catalysed by 5'-nucleotidase: L203_106393.
* Cytidine => CMP. ATP + Cytidine <=> ADP + CMP (R00513, EC 2.7.1.48). Catalysed by uridine kinase: L203_101327.
* CMP <=> CDP. ATP + CMP <=> ADP + CDP (R00512, EC 2.7.4.14). Catalysed by UMP-CMP kinase: L203_103229.
* Cytidine => CMP. GTP + Cytidine <=> GDP + CMP (R00517, EC 2.7.1.48). Catalysed by uridine kinase: L203_101327.
* Cytidine => Uridine. Cytidine + H2O <=> Uridine + Ammonia (R01878, EC 3.5.4.5). Catalysed by cytidine deaminase: L203_105562 (91089771).
* dUMP => dUDP. ATP + dUMP <=> ADP + dUDP (R02098, EC 2.7.4.9). Catalysed by dTMP kinase: L203_105525.
* dUMP => Deoxyuridine. dUMP + H2O <=> Deoxyuridine + Orthophosphate (R02102, EC 3.1.3.5, 3.1.3.89). Catalysed by 5'-nucleotidase: L203_106393; 5'-deoxynucleotidase: L203_104079.
* dCMP => Deoxycytidine. dCMP + H2O <=> Deoxycytidine + Orthophosphate (R01664, EC 3.1.3.5, 3.1.3.89). Catalysed by 5'-nucleotidase: L203_106393; 5'-deoxynucleotidase: L203_104079.
* dCMP <=> dCDP. ATP + dCMP <=> ADP + dCDP (R01665, EC 2.7.4.14). Catalysed by UMP-CMP kinase: L203_103229.
* Deoxycytidine => Deoxyuridine. Deoxycytidine + H2O <=> Deoxyuridine + Ammonia (R02485, EC 3.5.4.5). Catalysed by cytidine deaminase: L203_105562.
* dTMP => Thymidine. dTMP + H2O <=> Thymidine + Orthophosphate (R01569, EC 3.1.3.5, 3.1.3.89). Catalysed by 5'-nucleotidase: L203_106393; 5'-deoxynucleotidase: L203_104079.
* dTDP => dTMP. dTDP + H2O <=> dTMP + Orthophosphate (R02092, EC 3.6.1.5). Catalysed by Golgi apyrase: L203_103217.
* dTTP => dTDP. dTTP + H2O <=> dTDP + Orthophosphate (R02095, EC 3.6.1.5). Catalysed by Golgi apyrase: L203_103217.
* Adenosine <=> AMP. ATP + Adenosine <=> ADP + AMP (R00185, EC 2.7.1.20). Catalysed by adenosine kinase: L203_104072 (91088282).
* Xanthosine 5'-phosphate => Xanthosine. Xanthosine 5'-phosphate + H2O <=> Xanthosine + Orthophosphate (R02719, EC 3.1.3.5). Catalysed by 5'-nucleotidase: L203_106393.
* ATP => ADP. ATP + H2O <=> ADP + Orthophosphate (R00086, EC 3.6.1.5). Catalysed by Golgi apyrase: L203_103217.
* GTP => GDP. GTP + H2O <=> GDP + Orthophosphate (R00335, EC 3.6.1.5). Catalysed by Golgi apyrase: L203_103217.
* UTP => UDP. UTP + H2O <=> UDP + Orthophosphate (R00159, EC 3.6.1.5). Catalysed by Golgi apyrase: L203_103217.
* CTP => CDP. CTP + H2O <=> CDP + Orthophosphate (R00569, EC 3.6.1.5). Catalysed by Golgi apyrase: L203_103217.
* XTP => Xanthosine 5'-phosphate. XTP + H2O <=> Xanthosine 5'-phosphate + Diphosphate (R02720, EC 3.6.1.66). Catalysed by XTP/dITP diphosphohydrolase: L203_103573 (91087784).
* dIDP <=> dITP. ATP + dIDP <=> ADP + dITP (R03530, EC 2.7.4.6). Catalysed by nucleoside-diphosphate kinase: L203_102045, L203_104709.
* dITP => 2'-Deoxyinosine 5'-phosphate. dITP + H2O <=> 2'-Deoxyinosine 5'-phosphate + Diphosphate (R03531, EC 3.6.1.66). Catalysed by XTP/dITP diphosphohydrolase: L203_103573.
* 2'-Deoxyinosine 5'-phosphate => Deoxyinosine. 2'-Deoxyinosine 5'-phosphate + H2O <=> Deoxyinosine + Orthophosphate (R12958, EC 3.1.3.5, 3.1.3.89). Catalysed by 5'-nucleotidase: L203_106393; 5'-deoxynucleotidase: L203_104079.
* ITP => IDP. ITP + H2O <=> IDP + Orthophosphate (R00719, EC 3.6.1.5). Catalysed by Golgi apyrase: L203_103217.
* IDP <=> ITP. ATP + IDP <=> ADP + ITP (R00722, EC 2.7.4.6). Catalysed by nucleoside-diphosphate kinase: L203_102045, L203_104709.
* IDP => IMP. IDP + H2O <=> IMP + Orthophosphate (R00961, EC 3.6.1.5). Catalysed by Golgi apyrase: L203_103217.
* dAMP <=> dADP. ATP + dAMP <=> ADP + dADP (R01547, EC 2.7.4.3). Catalysed by adenylate kinase: L203_105326; adenylate kinase: L203_105685.
* dAMP => Deoxyadenosine. dAMP + H2O <=> Deoxyadenosine + Orthophosphate (R02088, EC 3.1.3.5, 3.1.3.89). Catalysed by 5'-nucleotidase: L203_106393; 5'-deoxynucleotidase: L203_104079.

Modules complete in this genome:
* Adenine ribonucleotide biosynthesis, IMP => ADP,ATP (M00049)
* Guanine ribonucleotide biosynthesis, IMP => GDP,GTP (M00050)
* Pyrimidine ribonucleotide biosynthesis, UMP => UDP/UTP,CDP/CTP (M00052)
* Deoxyribonucleotide biosynthesis, ADP/GDP/CDP/UDP => dATP/dGTP/dCTP/dUTP (M00053)
* Pyrimidine deoxyribonucleotide biosynthesis, UDP => dTTP (M00938)
